One subsystem of SRR9205695.asm1 (Gibbons-Lab/2021_microbiome_course_data), a genome-scale metabolic model of an organism or community that the file does not name: 14 reactions and 15 genes.
The model file names no subsystems; reactions are grouped by the subsystem or pathway that their identifiers have in BiGG, VMH, KEGG or MetaCyc, so a group may be only a fragment of its pathway.

1. 4-hydroxy-L-threonine aldolase
   4-Hydroxy-L-threonine <-> Glycolaldehyde + Glycine  (cytosol)

2. Glycine hydroxymethyltransferase, reversible, EC 2.1.2.1
   L-Serine + 5,6,7,8-Tetrahydrofolate <-> Glycine + H2O + 5,10-Methylenetetrahydrofolate  (cytosol)
   Genes: k141_52_58

3. Glycine C-acetyltransferase, EC 2.3.1.29, 2.3.1.37
   Acetyl-CoA + Glycine <-> L-2-Amino-3-oxobutanoate + CoA  (cytosol)
   Genes: k141_44_121

4. (S)-alpha-hydroxyglutarate dehydrogenase, EC 1.1.1.272, 1.1.1.399
   (S)-2-Hydroxyglutarate + NAD+ <-> 2-Oxoglutarate + H+ + NADH  (cytosol)
   Genes: k141_4_182

5. D-serine dehydrogenase
   NADP+ + D-Serine <-> 2-Aminomalonate semialdehyde + H+ + NADPH  (cytosol)
   Genes: k141_62_90

6. L-serine dehydrogenase, EC 1.1.1.276
   NADP+ + L-Serine <-> 2-Aminomalonate semialdehyde + H+ + NADPH  (cytosol)
   Genes: k141_62_90

7. Homoserine dehydrogenase  NADH   irreversible, EC 1.1.1.3
   L-Aspartate 4-semialdehyde + H+ + NADH -> L-Homoserine + NAD+  (cytosol)
   Genes: k141_37_127

8. Phosphoglycerate dehydrogenase, EC 1.1.1.95
   3-Phospho-D-glycerate + NAD+ -> 3-Phosphohydroxypyruvate + H+ + NADH  (cytosol)
   Genes: k141_27_55 or k141_37_116 or k141_37_158 or k141_4_182

9. Phosphoserine transaminase, EC 2.6.1.52
   3-Phosphohydroxypyruvate + L-Glutamate -> 2-Oxoglutarate + O-Phospho-L-serine  (cytosol)
   Genes: k141_37_159

10. Phosphoserine phosphatase (L-serine), EC 3.1.3.3
   H2O + O-Phospho-L-serine -> Phosphate + L-Serine  (cytosol)
   Genes: k141_37_217

11. L-serine deaminase, EC 4.3.1.15, 4.3.1.17, 4.3.1.19
   L-Serine -> Ammonium + Pyruvate  (cytosol)
   Genes: k141_39_435 or k141_4_159

12. Phospho-L-serine phosphatase (periplasmic), EC 3.1.3.3
   H2O + O-Phospho-L-serine -> Phosphate + L-Serine  (periplasm)
   Genes: k141_45_44

13. D-serine deaminase, EC 4.3.1.18
   D-Serine -> Ammonium + Pyruvate  (cytosol)
   Genes: k141_4_159

14. L-threonine dehydrogenase, EC 1.1.1.103
   NAD+ + L-Threonine -> L-2-Amino-3-oxobutanoate + H+ + NADH  (cytosol)
   Genes: k141_39_245 or k141_62_280

Genes: k141_4_182, k141_62_90, k141_52_58, k141_44_121, k141_37_127, k141_27_55, k141_37_116, k141_37_158, k141_37_159, k141_37_217, k141_45_44, k141_4_159, k141_39_435, k141_39_245, k141_62_280

Subsystem: Glycine and Serine Metabolism